Lipopolysaccharide biosynthesis in Hirschia baltica (strain ATCC 49814 / DSM 5838 / IFAM 1418)
Subsystem of Path2Models BMID000000140420, a genome-scale metabolic model of Hirschia baltica (strain ATCC 49814 / DSM 5838 / IFAM 1418). It holds 14 reactions and 16 genes.
The model assigns no subsystems; reactions are grouped by the KEGG pathway of their KEGG reaction, so a group may be only a fragment of its pathway. Arrows are two-way because the pipeline did not curate directions.

- D-glycero-beta-D-manno-heptose 1,7-bisphosphate + H2O ⇌ D-glycero-beta-D-manno-heptose 1-phosphate + phosphate in the intracellular. D-glycero-beta-D-manno-heptose 1,7-bisphosphate 7-phosphohydrolase (EC 3.1.3.82), encoded by Hbal_0896.
- (KDO)2-(lauroyl)-lipid IVA + holo-[acyl-carrier protein] ⇌ a dodecanoyl-[acp] + (KDO)2-lipid IVA in the intracellular. R05146 (EC 2.3.1.-), encoded by Hbal_1002.
- H(+) + CMP + (KDO)2-lipid IVA ⇌ (KDO)-lipid IVA + CMP-3-deoxy-D-manno-octulosonate in the intracellular. CMP-3-deoxy-D-manno-oct-2-ulosonate:(KDO)-lipid IVA 3-deoxy-D-manno-oct-2-ulosonate transferase (EC 2.4.99.13), encoded by Hbal_1004 or MetaCyc_GHMV_1017_MONOMER.
- H(+) + diphosphate(3-) + CMP-3-deoxy-D-manno-octulosonate ⇌ CTP(3-) + 3-deoxy-D-manno-octulosonate in the intracellular. CTP:3-deoxy-D-manno-octulosonate cytidylyltransferase (EC 2.7.7.38), encoded by Hbal_3183 or MetaCyc_GHMV_3231_MONOMER.
- phosphate + 3-deoxy-D-manno-octulosonate ⇌ 8-phosphonato-3-deoxy-D-manno-oct-2-ulosonate(3-) + H2O in the intracellular. 3-Deoxy-D-manno-octulosonate-8-phosphate 8-phosphohydrolase (EC 3.1.3.45), no gene assigned.
- D-arabinose 5-phosphate + H2O + phosphoenolpyruvate ⇌ 8-phosphonato-3-deoxy-D-manno-oct-2-ulosonate(3-) + phosphate in the intracellular. phosphoenolpyruvate:D-arabinose-5-phosphate C-(1-carboxyvinyl)transferase (phosphate-hydrolysing, 2-carboxy-2-oxoethyl-forming) (EC 2.5.1.55, 4.1.2.16), encoded by Hbal_1563 or MetaCyc_GHMV_1584_MONOMER.
- H(+) + (KDO)-lipid IVA + CMP ⇌ lipid IVA(4-) + CMP-3-deoxy-D-manno-octulosonate in the intracellular. CMP-3-deoxy-D-manno-oct-2-ulosonate:lipid IVA 3-deoxy-D-manno-oct-2-ulosonate transferase (EC 2.4.99.12), encoded by Hbal_1004 or MetaCyc_GHMV_1017_MONOMER.
- H(+) + lipid IVA(4-) + ADP ⇌ lipid A disaccharide + ATP in the intracellular. ATP:2,3,2',3'-tetrakis(3-hydroxytetradecanoyl)-D-glucosaminyl-beta-D-1,6-glucosaminyl-alpha-phosphate 4-O'-phosphotransferase (EC 2.7.1.130), encoded by Hbal_1003 or MetaCyc_GHMV_1016_MONOMER.
- H(+) + lipid A disaccharide + UDP ⇌ UDP-2,3-bis(3-hydroxytetradecanoyl)-D-glucosamine(2-) + lipid X(2-) in the intracellular. UDP-2,3-bis(3-hydroxytetradecanoyl)glucosamine:2,3-bis-(3-hydroxytetradecanoyl)-alpha-D-glucosaminyl-1-phosphate 2,3-bis(3-hydroxytetradecanoyl)-glucosaminyltransferase (EC 2.4.1.182), encoded by Hbal_1704 or MetaCyc_GHMV_1726_MONOMER.
- 2 H(+) + lipid X(2-) + UMP(2-) ⇌ UDP-2,3-bis(3-hydroxytetradecanoyl)-D-glucosamine(2-) + H2O in the intracellular. UDP-2,3-bis[(3R)-3-hydroxymyristoyl]-alpha-D-glucosamine 2,3-bis[(3R)-3-hydroxymyristoyl]-beta-D-glucosaminyl 1-phosphate phosphohydrolase (EC 3.6.1.54), no gene assigned.
- UDP-2,3-bis(3-hydroxytetradecanoyl)-D-glucosamine(2-) + holo-[acyl-carrier protein] ⇌ (3R)-3-Hydroxytetradecanoyl-[acyl-carrier protein] + UDP-3-O-[(3R)-3-hydroxytetradecanoyl]-D-glucosamine(1-) in the intracellular. (3R)-3-hydroxymyristoyl-[acyl-carrier protein]:UDP-3-O-[(3R)-3-hydroxymyristoyl]-alpha-D-glucosamine N-acetyltransferase (EC 2.3.1.191), encoded by Hbal_1707.
- UDP-3-O-[(3R)-3-hydroxytetradecanoyl]-N-acetyl-alpha-D-glucosamine + holo-[acyl-carrier protein] ⇌ (3R)-3-Hydroxytetradecanoyl-[acyl-carrier protein] + UDP-N-acetyl-alpha-D-glucosamine(2-) in the intracellular. (R)-3-Hydroxytetradecanoly-[acyl-carrier-protein]:UDP-N-acetyl-glucosamine 3-O-(3-hydroxytetradecanoyl)transferase (EC 2.3.1.129), encoded by Hbal_1706.
- H2O + UDP-3-O-[(3R)-3-hydroxytetradecanoyl]-N-acetyl-alpha-D-glucosamine ⇌ UDP-3-O-[(3R)-3-hydroxytetradecanoyl]-D-glucosamine(1-) + acetate in the intracellular. UDP-3-O-[(3R)-3-hydroxymyristoyl]-N-acetylglucosamine amidohydrolase (EC 3.5.1.108), encoded by Hbal_0407 or MetaCyc_GHMV_411_MONOMER.
- H2O + D-glycero-alpha-D-manno-heptose 1,7-bisphosphate ⇌ D-glycero-alpha-D-manno-heptose 1-phosphate + phosphate in the intracellular. D-glycero-alpha-D-manno-heptose 1,7-bisphosphate 7-phosphohydrolase (EC 3.1.3.83), encoded by Hbal_0896.